One subsystem of AGORA2 Bifidobacterium animalis subsp lactis HN019, a genome-scale metabolic model of Bifidobacterium animalis subsp lactis HN019, version 2.01: 4 reactions and 5 genes.

reaction | equation | compartment | EC | gene rule | PMID
Adenine Phosphoribosyltransferase | Adenine + 5-Phospho-alpha-D-ribose 1-diphosphate → AMP + Diphosphate | cytosol | 2.4.2.7, 2.4.2.8 | WP_004217961.1 or BIFLAC_RS01555 | -
Guanine Phosphoribosyltransferase | Guanine + 5-Phospho-alpha-D-ribose 1-diphosphate → GMP + Diphosphate | cytosol | 2.4.2.22, 2.4.2.7, 2.4.2.8 | BIFLAC_RS03650 | -
Hypoxanthine Phosphoribosyltransferase (Hypoxanthine) | Hypoxanthine + 5-Phospho-alpha-D-ribose 1-diphosphate → IMP + Diphosphate | cytosol | 2.4.2.8 | BIFLAC_RS03650 | -
uracil phosphoribosyltransferase | 5-Phospho-alpha-D-ribose 1-diphosphate + uracil → Diphosphate + UMP | cytosol | 2.4.2.9 | (BIFLAC_RS04985 or WP_004218505.1) and unknown gene | -

Genes: WP_004217961.1, BIFLAC_RS01555, BIFLAC_RS03650, BIFLAC_RS04985, WP_004218505.1

Subsystem: Nucleotide salvage pathway